A KEGG organism pathway
Organism: Chlamydia pneumoniae LPCoLN (Prokaryotes > Bacteria > Chlamydiota > Chlamydia)
The steps and any description are KEGG's general ones. This genome's genes are matched to them by orthology.
Only part of this genome's gene assignments is listed here.

Reaction sequence 1:
1) ADP => dADP. dADP + Thioredoxin disulfide + H2O <=> Thioredoxin + ADP (R02017, EC 1.17.4.1). Catalysed by ribonucleoside-diphosphate reductase alpha chain: CPK_ORF00394, CPK_ORF00409; ribonucleoside-diphosphate reductase beta chain: CPK_ORF00395, CPK_ORF00410.
2) dADP <=> dATP. ATP + dADP <=> ADP + dATP (R01137, EC 2.7.4.6). Catalysed by nucleoside-diphosphate kinase: ndk (CPK_ORF00018).
3) New starting compound: GDP => dGDP. dGDP + Thioredoxin disulfide + H2O <=> GDP + Thioredoxin (R02019, EC 1.17.4.1). Catalysed by ribonucleoside-diphosphate reductase alpha chain: CPK_ORF00394, CPK_ORF00409; ribonucleoside-diphosphate reductase beta chain: CPK_ORF00395, CPK_ORF00410.
4) dGDP <=> dGTP. ATP + dGDP <=> ADP + dGTP (R01857, EC 2.7.4.6). Catalysed by nucleoside-diphosphate kinase: ndk.
5) New starting compound: CDP => dCDP. dCDP + Thioredoxin disulfide + H2O <=> Thioredoxin + CDP (R02024, EC 1.17.4.1). Catalysed by ribonucleoside-diphosphate reductase alpha chain: CPK_ORF00394, CPK_ORF00409; ribonucleoside-diphosphate reductase beta chain: CPK_ORF00395, CPK_ORF00410.
6) dCDP => dCTP. ATP + dCDP <=> ADP + dCTP (R02326, EC 2.7.4.6). Catalysed by nucleoside-diphosphate kinase: ndk.
7) New starting compound: UDP => dUDP. dUDP + Thioredoxin disulfide + H2O <=> Thioredoxin + UDP (R02018, EC 1.17.4.1). Catalysed by ribonucleoside-diphosphate reductase alpha chain: CPK_ORF00394, CPK_ORF00409; ribonucleoside-diphosphate reductase beta chain: CPK_ORF00395, CPK_ORF00410.
8) dUDP => dUTP. ATP + dUDP <=> ADP + dUTP (R02331, EC 2.7.4.6). Catalysed by nucleoside-diphosphate kinase: ndk.

Reaction sequence 2 (genes listed for only part of it):
1) AMP => IMP. Reaction R00181.
2) IMP => Inosine. IMP + H2O <=> Inosine + Orthophosphate (R01126, EC 3.1.3.5). Catalysed by 5'/3'-nucleotidase: surE (CPK_ORF00771).
3) From the substrate of step 1: AMP => Adenosine. AMP + H2O <=> Adenosine + Orthophosphate (R00183, EC 3.1.3.5). Catalysed by 5'/3'-nucleotidase: surE.
4) Adenosine => Inosine. Adenosine + H2O <=> Inosine + Ammonia (R01560, EC 3.5.4.4). Catalysed by purine-nucleoside/S-methyl-5'-thioadenosine phosphorylase / adenosine deaminase: CPK_ORF00884.
5) Inosine <=> Hypoxanthine. Inosine + Orthophosphate <=> Hypoxanthine + alpha-D-Ribose 1-phosphate (R01863, EC 2.4.2.1). Catalysed by purine-nucleoside/S-methyl-5'-thioadenosine phosphorylase / adenosine deaminase: CPK_ORF00884.
6) Hypoxanthine => Xanthine. Reaction R01768 or R01769.
7) Xanthine => Urate. Reaction R02103 or R02107.

Reaction sequence 3 (genes listed for only part of it):
1) IMP => N6-(1,2-Dicarboxyethyl)-AMP. Reaction R01135.
2) N6-(1,2-Dicarboxyethyl)-AMP => AMP. Reaction R01083.
3) AMP <=> ADP. ATP + AMP <=> 2 ADP (R00127, EC 2.7.4.3). Catalysed by adenylate kinase: adk (CPK_ORF00755).
4) ADP <=> ATP. ATP + NDP <=> ADP + Nucleoside triphosphate (R00331, EC 2.7.4.6). Catalysed by nucleoside-diphosphate kinase: ndk.

Reaction sequence 4 (genes listed for only part of it):
1) IMP => Xanthosine 5'-phosphate. Reaction R01130.
2) Xanthosine 5'-phosphate => GMP. Reaction R01230 or R01231.
3) GMP <=> GDP. ATP + GMP <=> ADP + GDP (R00332, EC 2.7.4.8). Catalysed by guanylate kinase: gmk (CPK_ORF00632).
4) GDP <=> GTP. ATP + GDP <=> ADP + GTP (R00330, EC 2.7.4.6). Catalysed by nucleoside-diphosphate kinase: ndk.

Reaction sequence 5 (genes listed for only part of it):
1) GMP => Guanosine. GMP + H2O <=> Guanosine + Orthophosphate (R01227, EC 3.1.3.5). Catalysed by 5'/3'-nucleotidase: surE.
2) Guanosine <=> Guanine. Guanosine + Orthophosphate <=> Guanine + alpha-D-Ribose 1-phosphate (R02147, EC 2.4.2.1). Catalysed by purine-nucleoside/S-methyl-5'-thioadenosine phosphorylase / adenosine deaminase: CPK_ORF00884.
3) Guanine => Xanthine. Reaction R01676.
4) Xanthine => Urate. Reaction R02103 or R02107.

Further reactions:
  AMP => Adenine. AMP + H2O <=> Adenine + D-Ribose 5-phosphate (R00182, EC 3.2.2.4). Catalysed by AMP nucleosidase: CPK_ORF00305.
  dAMP <=> dADP. ATP + dAMP <=> ADP + dADP (R01547, EC 2.7.4.3). Catalysed by adenylate kinase: adk.
  dAMP <=> Deoxyadenosine. dAMP + H2O <=> Deoxyadenosine + Orthophosphate (R02088, EC 3.1.3.5). Catalysed by 5'/3'-nucleotidase: surE.
  Adenosine <=> Adenine. Adenosine + Orthophosphate <=> Adenine + alpha-D-Ribose 1-phosphate (R01561, EC 2.4.2.1). Catalysed by purine-nucleoside/S-methyl-5'-thioadenosine phosphorylase / adenosine deaminase: CPK_ORF00884.
  Xanthosine 5'-phosphate => Xanthosine. Xanthosine 5'-phosphate + H2O <=> Xanthosine + Orthophosphate (R02719, EC 3.1.3.5). Catalysed by 5'/3'-nucleotidase: surE.
  dGTP => dGMP. dGTP + H2O <=> dGMP + Diphosphate (R01855, EC 3.6.1.-). Catalysed by XTP/dITP diphosphohydrolase: rdgB (CPK_ORF00180).
  dGMP <=> Deoxyguanosine. dGMP + H2O <=> Deoxyguanosine + Orthophosphate (R01968, EC 3.1.3.5). Catalysed by 5'/3'-nucleotidase: surE.
  dGMP <=> dGDP. ATP + dGMP <=> ADP + dGDP (R02090, EC 2.7.4.8). Catalysed by guanylate kinase: gmk.
  dZMP => dZDP. dZMP + ATP <=> dZDP + ADP (R12852, EC 2.7.4.8). Catalysed by guanylate kinase: gmk.
  dZDP => dZTP. dZDP + ATP <=> dZTP + ADP (R12853, EC 2.7.4.6). Catalysed by nucleoside-diphosphate kinase: ndk.
  IDP <=> ITP. ATP + IDP <=> ADP + ITP (R00722, EC 2.7.4.6). Catalysed by nucleoside-diphosphate kinase: ndk.
  ITP => IMP. ITP + H2O <=> IMP + Diphosphate (R00720, EC 3.6.1.66). Catalysed by XTP/dITP diphosphohydrolase: rdgB.
  XTP => Xanthosine 5'-phosphate. XTP + H2O <=> Xanthosine 5'-phosphate + Diphosphate (R02720, EC 3.6.1.66). Catalysed by XTP/dITP diphosphohydrolase: rdgB.
  dIDP <=> dITP. ATP + dIDP <=> ADP + dITP (R03530, EC 2.7.4.6). Catalysed by nucleoside-diphosphate kinase: ndk.
  dITP => 2'-Deoxyinosine 5'-phosphate. dITP + H2O <=> 2'-Deoxyinosine 5'-phosphate + Diphosphate (R03531, EC 3.6.1.66). Catalysed by XTP/dITP diphosphohydrolase: rdgB.
  3'-AMP => Adenosine. 3'-AMP + H2O <=> Adenosine + Orthophosphate (R01562, EC 3.1.3.6). Catalysed by 5'/3'-nucleotidase: surE.
  Guanosine 3'-phosphate => Guanosine. Guanosine 3'-phosphate + H2O <=> Guanosine + Orthophosphate (R02148, EC 3.1.3.6). Catalysed by 5'/3'-nucleotidase: surE.

This pathway is Purine metabolism - Chlamydia pneumoniae LPCoLN.
KEGG pathway clp00230
Class: Metabolism > Nucleotide metabolism

Modules complete in this genome:
  Deoxyribonucleotide biosynthesis, ADP/GDP/CDP/UDP => dATP/dGTP/dCTP/dUTP (M00053)
